Phenylalanine metabolism in Staphylococcus aureus M2
Subsystem of AGORA2 Staphylococcus aureus M2, a genome-scale metabolic model of Staphylococcus aureus M2, version 2.01. It holds 11 reactions and 11 genes.

reaction | equation | compartment | EC | gene rule | PMID
DDPA: 3-deoxy-D-arabino-heptulosonate 7-phosphate synthetase | D-Erythrose 4-phosphate + H2O + Phosphoenolpyruvate -> 2-Dehydro-3-deoxy-D-arabino-heptonate 7-phosphate + phosphate | cytosol | 4.1.2.15 | unknown genes and C679_RS0101755 | -
DHQS: 3-dehydroquinate synthase | 2-Dehydro-3-deoxy-D-arabino-heptonate 7-phosphate -> 3-Dehydroquinate + phosphate | cytosol | 4.2.3.4 | C679_RS0101005 | -
DHQTi: 3-dehydroquinate dehydratase, irreversible | 3-Dehydroquinate -> 3-Dehydroshikimate + H2O | cytosol | 4.2.1.10 | C679_RS0108235 | -
SHK3Dr: shikimate dehydrogenase | 3-Dehydroshikimate + H+ + NADPH <-> NADP+ + Shikimate | cytosol | 1.1.1.25 | C679_RS0111135 | -
SHKK: shikimate kinase | ATP + Shikimate -> ADP + H+ + Shikimate 5-phosphate | cytosol | 2.7.1.71 | 1233245.3.1998_1.peg | -
PSCVT: 3-phosphoshikimate 1-carboxyvinyltransferase | Phosphoenolpyruvate + Shikimate 5-phosphate <-> 5-O-(1-Carboxyvinyl)-3-phosphoshikimate + phosphate | cytosol | 2.5.1.19 | 1233245.3.178.peg | -
CHORS: chorismate synthase | 5-O-(1-Carboxyvinyl)-3-phosphoshikimate -> chorismate + phosphate | cytosol | 4.2.3.5 | 1233245.3.176.peg | -
CHORM: chorismate mutase | chorismate -> Prephenate | cytosol | 5.4.99.5 | 1233245.3.311_10.peg | -
LARGNAT: L-arogenate:2-oxoglutarate aminotransferase | L-Arogenate + Oxaloacetate <-> L-aspartate + Prephenate | cytosol | 2.6.1.57 | 1233245.3.707_17.peg or 1233245.3.874_21.peg | -
PPNDH: prephenate dehydratase | H+ + Prephenate -> CO2 + H2O + keto-phenylpyruvate | cytosol | 4.2.1.51 | 1233245.3.895_13.peg | -
PHETA1: Phenylalanine Transaminase | 2-Oxoglutarate + L-phenylalanine <-> L-glutamate + keto-phenylpyruvate | cytosol | 2.6.1.1, 2.6.1.42, 2.6.1.5, 2.6.1.57, 2.6.1.58, 2.6.1.9 | 1233245.3.707_17.peg or 1233245.3.874_21.peg | -

Genes: 1233245.3.311_10.peg, 1233245.3.176.peg, C679_RS0101755, C679_RS0101005, C679_RS0108235, 1233245.3.707_17.peg, 1233245.3.874_21.peg, 1233245.3.895_13.peg, 1233245.3.178.peg, C679_RS0111135, 1233245.3.1998_1.peg